partial TCA cycle (obligate autotrophs) in an organism or community that the file does not name
Subsystem of BL7 (wtscott31/megasphaera-mjr8396c-gem), a genome-scale metabolic model of an organism or community that the file does not name. It holds 15 reactions and 5 genes.

reaction | equation | compartment | EC | gene rule | PMID
(S)-malate hydro-lyase (fumarate-forming) | L-Malate <=> H2O + Fumarate | cytosol | 4.2.1.2 | APHX01000005_1_27 or APHX01000051_1_9 or APHX01000053_1_11 | -
citrate hydroxymutase | Citrate <=> Isocitrate | cytosol | 4.2.1.3 | APHX01000028_1_23 | -
Isocitrate:NADP+ oxidoreductase (decarboxylating) | NADP + Isocitrate => CO2 + NADPH + 2-Oxoglutarate | cytosol | 1.1.1.42 | APHX01000028_1_25 | -
Isocitrate:NADP+ oxidoreductase (decarboxylating) | NADP + Isocitrate <=> H+ + NADPH + Oxalosuccinate | cytosol | 1.1.1.42 | APHX01000028_1_25 | -
oxalosuccinate carboxy-lyase (2-oxoglutarate-forming) | H+ + Oxalosuccinate => CO2 + 2-Oxoglutarate | cytosol | 1.1.1.42 | APHX01000028_1_25 | -
Isocitrate:NADP+ oxidoreductase | NADP + D-threo-Isocitric acid <=> H+ + NADPH + Oxalosuccinate | cytosol | 1.1.1.42 | APHX01000028_1_25 | -
Isocitrate:NADP+ oxidoreductase | NADP + D-erythro-Isocitric acid <=> H+ + NADPH + Oxalosuccinate | cytosol | 1.1.1.42 | APHX01000028_1_25 | -
isocitrate hydro-lyase (cis-aconitate-forming) | Isocitrate <=> H2O + cis-Aconitate | cytosol | 4.2.1.3 | APHX01000028_1_23 | -
citrate hydro-lyase (cis-aconitate-forming) | Citrate <=> H2O + cis-Aconitate | cytosol | 4.2.1.3 | APHX01000028_1_23 | -
isocitrate hydro-lyase (cis-aconitate-forming) | D-threo-Isocitric acid <=> H2O + cis-Aconitate | cytosol | 4.2.1.3 | APHX01000028_1_23 | -
isocitrate hydro-lyase (cis-aconitate-forming) | D-erythro-Isocitric acid <=> H2O + cis-Aconitate | cytosol | 4.2.1.3 | APHX01000028_1_23 | -
citrate hydroxymutase | Citrate <=> D-threo-Isocitric acid | cytosol | 4.2.1.3 | APHX01000028_1_23 | -
Isocitrate:NADP+ oxidoreductase (decarboxylating) | NADP + D-threo-Isocitric acid => CO2 + NADPH + 2-Oxoglutarate | cytosol | 1.1.1.42 | APHX01000028_1_25 | -
citrate hydroxymutase | Citrate <=> D-erythro-Isocitric acid | cytosol | 4.2.1.3 | APHX01000028_1_23 | -
Isocitrate:NADP+ oxidoreductase (decarboxylating) | NADP + D-erythro-Isocitric acid => CO2 + NADPH + 2-Oxoglutarate | cytosol | 1.1.1.42 | APHX01000028_1_25 | -